One subsystem of 1328.24 (emmamglass/Bacterial_Pathogens_GENRE_Database), a genome-scale metabolic model of Streptococcus anginosus: 15 reactions and 18 genes.
The model file names no subsystems; reactions are grouped by the subsystem or pathway that their identifiers have in BiGG, VMH, KEGG or MetaCyc, so a group may be only a fragment of its pathway.
Identifiers like saga:M5M_19155 are KEGG genes, often of other species, which seem to stand in for this genome's matching genes.

reaction | equation | compartment | EC | gene rule | PMID
Quinolinate Synthase | Iminoaspartate + Glycerone-phosphate → Quinolinate + 2 H2O + Phosphate + H+ | cytosol | 2.5.1.72 | saga:M5M_19155 | -
NAD diphosphatase | H2O + NAD → AMP + 2 H+ + Nicotinamide ribonucleotide | cytosol | 3.6.1.22, 3.6.1.9 | ccb:Clocel_0263 or tbi:Tbis_2968 | -
Atp:Nicotinamide-Nucleotide Adenylyltransferase, Nucleus | Nicotinamide ribonucleotide + ATP ⇌ NAD + PPi | cytosol | 2.7.7.1, 2.7.7.18 | mul:MUL_3692 or obj:EIO64_03080 or sans:DK43_02420 or smf:Smon_0517 | -
Nicotinamide ribonucleotide phosphohydrolase | H2O + Nicotinamide ribonucleotide ⇌ N-Ribosylnicotinamide + Phosphate | cytosol | 3.1.3.5 | sans:DK43_00350 or bih:BIP78_1623 | -
N-Ribosylnicotinamide:orthophosphate ribosyltransferase | Phosphate + N-Ribosylnicotinamide ⇌ Nicotinamide + H+ + Ribose 1-phosphate | cytosol | 2.4.2.1 | ols:Olsu_1422 or sans:DK43_03590 or sans:DK43_03585 | -
Nicotinamidase | H2O + Nicotinamide ⇌ NH3 + Niacin | cytosol | 3.5.1.19, 3.5.1.4 | tep:TepRe1_1603 | -
Nicotinate D-ribonucleoside:orthophosphate ribosyltransferase | Nicotinate D-ribonucleoside + Phosphate ⇌ Niacin + H+ + Ribose 1-phosphate | cytosol | 2.4.2.1 | ols:Olsu_1422 or sans:DK43_03590 or sans:DK43_03585 | -
Nicotinate Phosphoribosyltransferase | PPi + Nicotinate ribonucleotide ⇌ PRPP + Niacin | cytosol | 2.4.2.11 | sans:DK43_08290 or aaxa:NCTC10138_01451 | -
ATP:N-ribosylnicotinamide 5'-phosphotransferase | ATP + N-Ribosylnicotinamide ⇌ ADP + H+ + Nicotinamide ribonucleotide | cytosol | 2.7.1.22 | smf:Smon_0517 | -
Nicotinamide-D-ribonucleotide amidohydrolase | H2O + Nicotinamide ribonucleotide ⇌ NH3 + Nicotinate ribonucleotide | cytosol | 3.5.1.42 | sans:DK43_00700 | -
Atp:Nicotinamide-Nucleotide Adenylyltransferase, Nucleus | Nicotinate ribonucleotide + ATP → Deamido-NAD + PPi | cytosol | 2.7.7.1, 2.7.7.18 | mul:MUL_3692 or obj:EIO64_03080 or sans:DK43_02420 or smf:Smon_0517 | -
Deamino-NAD+ nucleotidohydrolase | H2O + Deamido-NAD ⇌ AMP + 2 H+ + Nicotinate ribonucleotide | cytosol | 3.6.1.22, 3.6.1.9 | ccb:Clocel_0263 or tbi:Tbis_2968 | -
Nicotinate D-ribonucleotide phosphohydrolase | H2O + Nicotinate ribonucleotide → Nicotinate D-ribonucleoside + Phosphate | cytosol | 3.1.3.5 | sans:DK43_00350 or bih:BIP78_1623 | -
Nad(+) Synthetase | ATP + NH3 + Deamido-NAD → NAD + PPi + AMP + 2 H+ | cytosol | 6.3.1.5, 6.3.5.1 | sans:DK43_08285 | -
Rxnbwi-19.X | ATP + NAD ⇌ NADP + ADP + H+ | cytosol | 2.7.1.23 | sans:DK43_04580 | -

Genes: saga:M5M_19155, mul:MUL_3692, obj:EIO64_03080, sans:DK43_02420, smf:Smon_0517, sans:DK43_00350, bih:BIP78_1623, sans:DK43_00700, ccb:Clocel_0263, tbi:Tbis_2968, sans:DK43_04580, ols:Olsu_1422, sans:DK43_03590, sans:DK43_03585, tep:TepRe1_1603, sans:DK43_08290, aaxa:NCTC10138_01451, sans:DK43_08285

Subsystem: Nicotinate and nicotinamide metabolism